One subsystem of AGORA2 Eubacterium ramulus ATCC 29099, a genome-scale metabolic model of Eubacterium ramulus ATCC 29099, version 2.01: 123 reactions and 82 genes.

1. 1,2 diacylglycerol transport (extracellular to cytoplasm, n-C18:0)
   1,2-Diacyl-sn-glycerol (dioctadecanoyl, n-C18:0) [extracellular space] => 1,2-Diacyl-sn-glycerol (dioctadecanoyl, n-C18:0) [cytosol]

2. 4-Hydroxybenzoate transport via proton symport
   4-hydroxybenzoate [extracellular space] + H+ [extracellular space] <=> 4-hydroxybenzoate [cytosol] + H+ [cytosol]

3. Acetoacetate Transport via Proton Symport
   Acetoacetate [extracellular space] + H+ [extracellular space] <=> Acetoacetate [cytosol] + H+ [cytosol]
   Genes: g.208433.CDS.100

4. N-Acetyl-D-glucosamine transport via PEP:Pyr PTS, EC 2.7.1.69
   N-acetyl-D-glucosamine [extracellular space] + Phosphoenolpyruvate [cytosol] => N-acetyl-D-glucosamine 6-phosphate(2-) [cytosol] + Pyruvate [cytosol]
   Genes: unknown gene and g.208433.CDS.941 and (g.208433.CDS.436 or g.208433.CDS.397) and unknown gene

5. acetate transporter
   Acetate [extracellular space] <=> Acetate [cytosol]

6. Adenosylcobalamin transport via ABC system
   Adenosylcobalamin [extracellular space] + ATP [cytosol] + H2O [cytosol] => Adenosylcobalamin [cytosol] + ADP [cytosol] + H+ [cytosol] + phosphate [cytosol]
   Genes: g.208433.CDS.1027 and g.208433.CDS.1626 and g.208433.CDS.1231

7. L-alanyl-L-aspartate transport via ABC system
   L-alanyl-L-aspartate [extracellular space] + ATP [cytosol] + H2O [cytosol] => ADP [cytosol] + L-alanyl-L-aspartate [cytosol] + H+ [cytosol] + phosphate [cytosol]
   Genes: (g.208433.CDS.2134 or g.208433.CDS.33) or (g.208433.CDS.792 or g.208433.CDS.2194 or g.208433.CDS.212) or g.208433.CDS.349 or (g.208433.CDS.129 or g.208433.CDS.2864)

8. L-alanyl-L-glutamine transport via ABC system
   L-alanyl-L-glutamine [extracellular space] + ATP [cytosol] + H2O [cytosol] => ADP [cytosol] + L-alanyl-L-glutamine [cytosol] + H+ [cytosol] + phosphate [cytosol]
   Genes: (g.208433.CDS.2134 or g.208433.CDS.33) or (g.208433.CDS.792 or g.208433.CDS.2194 or g.208433.CDS.212) or g.208433.CDS.349 or (g.208433.CDS.129 or g.208433.CDS.2864)

9. L-alanyl-L-glutamate transport via ABC system
   L-alanyl-L-glutamate [extracellular space] + ATP [cytosol] + H2O [cytosol] => ADP [cytosol] + L-alanyl-L-glutamate [cytosol] + H+ [cytosol] + phosphate [cytosol]
   Genes: (g.208433.CDS.2134 or g.208433.CDS.33) or (g.208433.CDS.792 or g.208433.CDS.2194 or g.208433.CDS.212) or g.208433.CDS.349 or (g.208433.CDS.129 or g.208433.CDS.2864)

10. L-alanylglycine transport via ABC system
   L-alanylglycine [extracellular space] + ATP [cytosol] + H2O [cytosol] => ADP [cytosol] + L-alanylglycine [cytosol] + H+ [cytosol] + phosphate [cytosol]
   Genes: (g.208433.CDS.2134 or g.208433.CDS.33) or (g.208433.CDS.792 or g.208433.CDS.2194 or g.208433.CDS.212) or g.208433.CDS.349 or (g.208433.CDS.129 or g.208433.CDS.2864)

11. L-alanyl-L-histidine transport via ABC system
   L-alanyl-L-histidine [extracellular space] + ATP [cytosol] + H2O [cytosol] => ADP [cytosol] + L-alanyl-L-histidine [cytosol] + H+ [cytosol] + phosphate [cytosol]
   Genes: (g.208433.CDS.2134 or g.208433.CDS.33) or (g.208433.CDS.792 or g.208433.CDS.2194 or g.208433.CDS.212) or g.208433.CDS.349 or (g.208433.CDS.129 or g.208433.CDS.2864)

12. L-alanyl-L-leucine transport via ABC system
   L-alanyl-L-leucine [extracellular space] + ATP [cytosol] + H2O [cytosol] => ADP [cytosol] + L-alanyl-L-leucine [cytosol] + H+ [cytosol] + phosphate [cytosol]
   Genes: (g.208433.CDS.2134 or g.208433.CDS.33) or (g.208433.CDS.792 or g.208433.CDS.2194 or g.208433.CDS.212) or g.208433.CDS.349 or (g.208433.CDS.129 or g.208433.CDS.2864)

13. L-alanyl-L-threonine transport via ABC system
   L-alanyl-L-threonine [extracellular space] + ATP [cytosol] + H2O [cytosol] => ADP [cytosol] + L-alanyl-L-threonine [cytosol] + H+ [cytosol] + phosphate [cytosol]
   Genes: (g.208433.CDS.2134 or g.208433.CDS.33) or (g.208433.CDS.792 or g.208433.CDS.2194 or g.208433.CDS.212) or g.208433.CDS.349 or (g.208433.CDS.129 or g.208433.CDS.2864)

14. L-Alanine Reversible Transport via Proton Symport
   L-alanine [extracellular space] + H+ [extracellular space] <=> L-alanine [cytosol] + H+ [cytosol]

15. arbutin transport via PEP:Pyr PTS
   Arbutin [extracellular space] + Phosphoenolpyruvate [cytosol] => Arbutin 6-phosphate [cytosol] + Pyruvate [cytosol]
   Genes: g.208433.CDS.941 and unknown gene and (g.208433.CDS.436 or g.208433.CDS.397) and unknown genes

16. L-arabinose transport via ABC system, EC 3.6.3.17
   L-arabinose [extracellular space] + ATP [cytosol] + H2O [cytosol] => ADP [cytosol] + L-arabinose [cytosol] + H+ [cytosol] + phosphate [cytosol]
   Genes: g.208433.CDS.1219 or ((g.208433.CDS.661 or g.208433.CDS.2560) and (g.208433.CDS.913 or g.208433.CDS.2019) and (g.208433.CDS.556 or g.208433.CDS.2436))

17. arsenobetaine transport in via ABC system
   Arsenobetaine [extracellular space] + ATP [cytosol] + H2O [cytosol] => ADP [cytosol] + Arsenobetaine [cytosol] + H+ [cytosol] + phosphate [cytosol]
   Genes: g.208433.CDS.2256 and unknown gene and g.208433.CDS.2256

18. Transport of (R)-3-hydroxybutanoate [extraorganism-cytosol](passive)
   (R)-3-hydroxybutyrate [extracellular space] <=> (R)-3-hydroxybutyrate [cytosol]
   Genes: g.208433.CDS.2903 or g.208433.CDS.806

19. Biotin transport via ABC system
   ATP [cytosol] + Biotin [extracellular space] + H2O [cytosol] => ADP [cytosol] + Biotin [cytosol] + H+ [cytosol] + phosphate [cytosol]
   Genes: g.208433.CDS.2237

20. butanesulfonate transport via ABC system
   ATP [cytosol] + butanesulfonate [extracellular space] + H2O [cytosol] => ADP [cytosol] + butanesulfonate [cytosol] + H+ [cytosol] + phosphate [cytosol]
   Genes: unknown gene and g.208433.CDS.2350 and g.208433.CDS.2340

21. Butyrate Transport via Proton Symport, Reversible
   Butyrate [extracellular space] + H+ [extracellular space] <=> Butyrate [cytosol] + H+ [cytosol]
   Genes: g.208433.CDS.100

22. Benzamide transport via proton symport
   Benzamide [extracellular space] + H+ [extracellular space] <=> Benzamide [cytosol] + H+ [cytosol]

23. beta-glucuronidase reaction product export Benzoate
   benzoate [cytosol] => benzoate [extracellular space]

24. Calcium transport via proton antiport, irreversible
   calcium(2+) [extracellular space] + H+ [cytosol] => calcium(2+) [cytosol] + H+ [extracellular space]

25. Cob(1)alamin transport via ABC system, EC 3.6.3.33
   ATP [cytosol] + Cob(I)alamin [extracellular space] + H2O [cytosol] => ADP [cytosol] + Cob(I)alamin [cytosol] + H+ [cytosol] + phosphate [cytosol]
   Genes: unknown gene and g.208433.CDS.1027 and g.208433.CDS.1626 and g.208433.CDS.1231

26. Cob(II)alamin transport via ABC system
   ATP [cytosol] + Cob(II)alamin [extracellular space] + H2O [cytosol] => ADP [cytosol] + Cob(II)alamin [cytosol] + H+ [cytosol] + phosphate [cytosol]
   Genes: g.208433.CDS.1027 and g.208433.CDS.1626 and g.208433.CDS.1231

27. cadmium transport out via ABC system, EC 3.6.3.3, 3.6.3.46
   ATP [cytosol] + Cadmium [cytosol] + H2O [cytosol] => ADP [cytosol] + Cadmium [extracellular space] + H+ [cytosol] + phosphate [cytosol]
   Genes: g.208433.CDS.1574 or g.208433.CDS.395 or g.208433.CDS.132

28. L-cysteinylglycine transport via ABC system
   ATP [cytosol] + L-cysteinylglycine [extracellular space] + H2O [cytosol] => ADP [cytosol] + L-cysteinylglycine [cytosol] + H+ [cytosol] + phosphate [cytosol]
   Genes: (g.208433.CDS.2134 or g.208433.CDS.33) or (g.208433.CDS.792 or g.208433.CDS.2194 or g.208433.CDS.212) or g.208433.CDS.349 or (g.208433.CDS.129 or g.208433.CDS.2864)

29. CO2 Transporter via Diffusion
   CO2 [extracellular space] <=> CO2 [cytosol]

30. cobalt transport in/out via permease (no H+)
   Co2+ [cytosol] <=> Co2+ [extracellular space]
   Genes: g.208433.CDS.3038 or g.208433.CDS.3084

31. cytosine transport in via proton symport
   cytosine [extracellular space] + H+ [extracellular space] => cytosine [cytosol] + H+ [cytosol]
   Genes: unknown gene and g.208433.CDS.141

32. Crotono-betaine ABC transport
   ATP [cytosol] + crotonobetaine [extracellular space] + H2O [cytosol] => ADP [cytosol] + crotonobetaine [cytosol] + H+ [cytosol] + phosphate [cytosol]
   Genes: g.208433.CDS.2256 and unknown gene and g.208433.CDS.2256

33. Dextrin uptake via ABC transporter
   ATP [cytosol] + Dextrin [extracellular space] + H2O [cytosol] => ADP [cytosol] + Dextrin [cytosol] + H+ [cytosol] + phosphate [cytosol]

34. ethanesulfonate transport via ABC system
   ATP [cytosol] + ethanesulfonate [extracellular space] + H2O [cytosol] => ADP [cytosol] + ethanesulfonate [cytosol] + H+ [cytosol] + phosphate [cytosol]
   Genes: unknown gene and g.208433.CDS.2350 and g.208433.CDS.2340

35. iron (II) transport via ABC system
   ATP [cytosol] + Fe2+ [extracellular space] + H2O [cytosol] => ADP [cytosol] + Fe2+ [cytosol] + H+ [cytosol] + phosphate [cytosol]
   Genes: g.208433.CDS.1380 or g.208433.CDS.1184

36. iron (III) transport via ABC system, EC 3.6.3.30
   ATP [cytosol] + Fe3+ [extracellular space] + H2O [cytosol] => ADP [cytosol] + Fe3+ [cytosol] + H+ [cytosol] + phosphate [cytosol]

37. Folate Transport via Proton Symport
   Folate [extracellular space] + H+ [extracellular space] <=> Folate [cytosol] + H+ [cytosol]

38. formate transport via diffusion
   Formate [extracellular space] <=> Formate [cytosol]

39. D-fructose transport via PEP:Pyr PTS
   D-Fructose [extracellular space] + Phosphoenolpyruvate [cytosol] => D-Fructose 1-phosphate [cytosol] + Pyruvate [cytosol]
   Genes: g.208433.CDS.941 and (g.208433.CDS.436 or g.208433.CDS.397) and g.208433.CDS.563 and g.208433.CDS.563 and (g.208433.CDS.2226 or g.208433.CDS.563)

40. fumarate reversible transport via symport
   Fumarate [extracellular space] + H+ [extracellular space] <=> Fumarate [cytosol] + H+ [cytosol]
   Genes: g.208433.CDS.2875 or g.208433.CDS.2702

41. Galactitol transport via PEP:Pyr PTS
   galactitol [extracellular space] + Phosphoenolpyruvate [cytosol] => Galactitol 1-phosphate [cytosol] + Pyruvate [cytosol]
   Genes: unknown gene and g.208433.CDS.941 and (g.208433.CDS.436 or g.208433.CDS.397) and unknown genes

42. D-galactose transport via ABC system, EC 3.6.3.17
   ATP [cytosol] + D-Galactose [extracellular space] + H2O [cytosol] => ADP [cytosol] + D-Galactose [cytosol] + H+ [cytosol] + phosphate [cytosol]

43. D-glucosamine transport via PEP:Pyr PTS
   D-Glucosamine [extracellular space] + Phosphoenolpyruvate [cytosol] => D-Glucosamine 6-phosphate [cytosol] + Pyruvate [cytosol]
   Genes: g.208433.CDS.941 and (g.208433.CDS.436 or g.208433.CDS.397)

44. gbbtn[c] ABC transport
   ATP [cytosol] + gamma-butyrobetaine [extracellular space] + H2O [cytosol] => ADP [cytosol] + gamma-butyrobetaine [cytosol] + H+ [cytosol] + phosphate [cytosol]
   Genes: g.208433.CDS.2256 and unknown gene and g.208433.CDS.2256

45. D-glucose transport via ABC system, EC 3.6.3.17
   ATP [cytosol] + D-glucose [extracellular space] + H2O [cytosol] => ADP [cytosol] + D-glucose [cytosol] + H+ [cytosol] + phosphate [cytosol]
   Genes: g.208433.CDS.1219 or ((g.208433.CDS.661 or g.208433.CDS.2560) and (g.208433.CDS.913 or g.208433.CDS.2019) and (g.208433.CDS.556 or g.208433.CDS.2436))

46. D-glucose transport via PEP:Pyr PTS
   D-glucose [extracellular space] + Phosphoenolpyruvate [cytosol] => D-Glucose 6-phosphate [cytosol] + Pyruvate [cytosol]
   Genes: (g.208433.CDS.843 and g.208433.CDS.941 and g.208433.CDS.843 and (g.208433.CDS.436 or g.208433.CDS.397) and g.208433.CDS.843) or (g.208433.CDS.843 and g.208433.CDS.843 and g.208433.CDS.843)

47. L-glutamate transport via proton symport, reversible
   L-glutamate [extracellular space] + H+ [extracellular space] <=> L-glutamate [cytosol] + H+ [cytosol]
   Genes: g.208433.CDS.1901

48. Glycyl-L-asparagine transport via ABC system
   ATP [cytosol] + Glycyl-L-asparagine [extracellular space] + H2O [cytosol] => ADP [cytosol] + Glycyl-L-asparagine [cytosol] + H+ [cytosol] + phosphate [cytosol]
   Genes: (g.208433.CDS.2134 or g.208433.CDS.33) or (g.208433.CDS.792 or g.208433.CDS.2194 or g.208433.CDS.212) or g.208433.CDS.349 or (g.208433.CDS.129 or g.208433.CDS.2864)

49. Glycyl-L-aspartate transport via ABC system
   ATP [cytosol] + Glycyl-L-aspartate [extracellular space] + H2O [cytosol] => ADP [cytosol] + Glycyl-L-aspartate [cytosol] + H+ [cytosol] + phosphate [cytosol]
   Genes: (g.208433.CDS.2134 or g.208433.CDS.33) or (g.208433.CDS.792 or g.208433.CDS.2194 or g.208433.CDS.212) or g.208433.CDS.349 or (g.208433.CDS.129 or g.208433.CDS.2864)

50. Glycine betaine transport via ABC system
   ATP [cytosol] + glycine betaine [extracellular space] + H2O [cytosol] => ADP [cytosol] + glycine betaine [cytosol] + H+ [cytosol] + phosphate [cytosol]
   Genes: g.208433.CDS.2376 or (g.208433.CDS.2256 and unknown gene and g.208433.CDS.2256) or g.208433.CDS.2589

51. Gly-Cys ABC transporter
   ATP [cytosol] + Gly-Cys [extracellular space] + H2O [cytosol] => ADP [cytosol] + Gly-Cys [cytosol] + H+ [cytosol] + phosphate [cytosol]
   Genes: (g.208433.CDS.2134 or g.208433.CDS.33) or (g.208433.CDS.792 or g.208433.CDS.2194 or g.208433.CDS.212) or g.208433.CDS.349 or (g.208433.CDS.129 or g.208433.CDS.2864)

52. Glycyl-L-glutamine transport via ABC system
   ATP [cytosol] + Glycyl-L-glutamine [extracellular space] + H2O [cytosol] => ADP [cytosol] + Glycyl-L-glutamine [cytosol] + H+ [cytosol] + phosphate [cytosol]
   Genes: (g.208433.CDS.2134 or g.208433.CDS.33) or (g.208433.CDS.792 or g.208433.CDS.2194 or g.208433.CDS.212) or g.208433.CDS.349 or (g.208433.CDS.129 or g.208433.CDS.2864)

53. Glycyl-L-glutamate transport via ABC system
   ATP [cytosol] + Glycyl-L-glutamate [extracellular space] + H2O [cytosol] => ADP [cytosol] + Glycyl-L-glutamate [cytosol] + H+ [cytosol] + phosphate [cytosol]
   Genes: (g.208433.CDS.2134 or g.208433.CDS.33) or (g.208433.CDS.792 or g.208433.CDS.2194 or g.208433.CDS.212) or g.208433.CDS.349 or (g.208433.CDS.129 or g.208433.CDS.2864)

54. Transport of Glycylleucine by the Apical Pept1 Amino Acid Transporters
   Glycylleucine [extracellular space] + H+ [extracellular space] => Glycylleucine [cytosol] + H+ [cytosol]
   Genes: (g.208433.CDS.2134 or g.208433.CDS.33) or (g.208433.CDS.792 or g.208433.CDS.2194 or g.208433.CDS.212) or g.208433.CDS.349 or (g.208433.CDS.129 or g.208433.CDS.2864)

55. Glycyl-L-methionine transport via ABC system
   ATP [cytosol] + Glycyl-L-methionine [extracellular space] + H2O [cytosol] => ADP [cytosol] + Glycyl-L-methionine [cytosol] + H+ [cytosol] + phosphate [cytosol]
   Genes: (g.208433.CDS.2134 or g.208433.CDS.33) or (g.208433.CDS.792 or g.208433.CDS.2194 or g.208433.CDS.212) or g.208433.CDS.349 or (g.208433.CDS.129 or g.208433.CDS.2864)

56. Glycyl-L-phenylalanine transport via ABC system
   ATP [cytosol] + Glycylphenylalanine [extracellular space] + H2O [cytosol] => ADP [cytosol] + Glycylphenylalanine [cytosol] + H+ [cytosol] + phosphate [cytosol]
   Genes: (g.208433.CDS.2134 or g.208433.CDS.33) or (g.208433.CDS.792 or g.208433.CDS.2194 or g.208433.CDS.212) or g.208433.CDS.349 or (g.208433.CDS.129 or g.208433.CDS.2864)

57. Glycyl-L-proline transport via ABC system
   ATP [cytosol] + Glycylproline [extracellular space] + H2O [cytosol] => ADP [cytosol] + Glycylproline [cytosol] + H+ [cytosol] + phosphate [cytosol]
   Genes: (g.208433.CDS.2134 or g.208433.CDS.33) or (g.208433.CDS.792 or g.208433.CDS.2194 or g.208433.CDS.212) or g.208433.CDS.349 or (g.208433.CDS.129 or g.208433.CDS.2864)

58. Glycyl-L-tyrosine transport via ABC system
   ATP [cytosol] + Glycyl-L-tyrosine [extracellular space] + H2O [cytosol] => ADP [cytosol] + Glycyl-L-tyrosine [cytosol] + H+ [cytosol] + phosphate [cytosol]
   Genes: (g.208433.CDS.2134 or g.208433.CDS.33) or (g.208433.CDS.792 or g.208433.CDS.2194 or g.208433.CDS.212) or g.208433.CDS.349 or (g.208433.CDS.129 or g.208433.CDS.2864)

59. H2O Transport via Diffusion
   H2O [extracellular space] <=> H2O [cytosol]

60. hydrogen transport
   Hydrogen [cytosol] <=> Hydrogen [extracellular space]

61. Heme transport via ABC system, EC 3.6.3.41
   ATP [cytosol] + H2O [cytosol] + Protoheme [extracellular space] => ADP [cytosol] + H+ [cytosol] + Protoheme [cytosol] + phosphate [cytosol]

62. hexanesulfonate transport via ABC system
   ATP [cytosol] + H2O [cytosol] + hexanesulfonate [extracellular space] => ADP [cytosol] + H+ [cytosol] + hexanesulfonate [cytosol] + phosphate [cytosol]
   Genes: unknown gene and g.208433.CDS.2350 and g.208433.CDS.2340

63. Mercury (Hg+2) ABC transporter
   ATP [cytosol] + H2O [cytosol] + Hg2+ [cytosol] => ADP [cytosol] + H+ [cytosol] + Hg2+ [extracellular space] + phosphate [cytosol]
   Genes: g.208433.CDS.1574 or g.208433.CDS.395 or g.208433.CDS.132

64. Hypoxanthine Transport
   Hypoxanthine [extracellular space] <=> Hypoxanthine [cytosol]
   Genes: g.208433.CDS.1164

65. L-isoleucine transport via ABC system
   ATP [cytosol] + H2O [cytosol] + L-isoleucine [extracellular space] => ADP [cytosol] + H+ [cytosol] + L-isoleucine [cytosol] + phosphate [cytosol]
   Genes: g.208433.CDS.2758 or g.208433.CDS.2146 or g.208433.CDS.2767 or g.208433.CDS.2072

66. isethionate transport via ABC system
   ATP [cytosol] + H2O [cytosol] + Isethionic acid [extracellular space] => ADP [cytosol] + H+ [cytosol] + Isethionic acid [cytosol] + phosphate [cytosol]
   Genes: unknown gene and g.208433.CDS.2350 and g.208433.CDS.2340

67. L-cysteate transport via ABC system
   L-cysteate(1-) [extracellular space] + ATP [cytosol] + H2O [cytosol] => L-cysteate(1-) [cytosol] + ADP [cytosol] + H+ [cytosol] + phosphate [cytosol]
   Genes: unknown gene and g.208433.CDS.2350 and g.208433.CDS.2340

68. L-leucine transport via ABC system
   ATP [cytosol] + H2O [cytosol] + L-leucine [extracellular space] => ADP [cytosol] + H+ [cytosol] + L-leucine [cytosol] + phosphate [cytosol]
   Genes: g.208433.CDS.2758 or g.208433.CDS.2146 or g.208433.CDS.2767 or g.208433.CDS.2072

69. L-Lactate Reversible Transport via Proton Symport
   H+ [extracellular space] + L-lactate [extracellular space] <=> H+ [cytosol] + L-lactate [cytosol]

70. maltohexaose transport via ABC system
   ATP [cytosol] + H2O [cytosol] + Maltohexaose [extracellular space] => ADP [cytosol] + H+ [cytosol] + Maltohexaose [cytosol] + phosphate [cytosol]
   Genes: g.208433.CDS.2509

71. Maltotriose transport via ABC system, EC 3.6.3
   ATP [cytosol] + H2O [cytosol] + maltotriose [extracellular space] => ADP [cytosol] + H+ [cytosol] + maltotriose [cytosol] + phosphate [cytosol]
   Genes: unknown gene and g.208433.CDS.2509 and unknown genes

72. maltose transport via ABC system, EC 3.6.3.19
   ATP [cytosol] + H2O [cytosol] + Maltose [extracellular space] => ADP [cytosol] + H+ [cytosol] + Maltose [cytosol] + phosphate [cytosol]
   Genes: (unknown gene and g.208433.CDS.2509 and unknown gene) or g.208433.CDS.1219 or ((g.208433.CDS.661 or g.208433.CDS.2560) and (g.208433.CDS.913 or g.208433.CDS.2019) and (g.208433.CDS.556 or g.208433.CDS.2436))

73. maltose transport via PEP:Pyr PTS
   Maltose [extracellular space] + Phosphoenolpyruvate [cytosol] => Maltose 6-phosphate [cytosol] + Pyruvate [cytosol]
   Genes: g.208433.CDS.941 and (g.208433.CDS.436 or g.208433.CDS.397) and unknown genes

74. mannotriose transport via ABC transporter
   ATP [cytosol] + H2O [cytosol] + mannotriose (beta-1,4) [extracellular space] => ADP [cytosol] + H+ [cytosol] + mannotriose (beta-1,4) [cytosol] + phosphate [cytosol]

75. D-mannose transport via PEP:Pyr PTS
   D-Mannose [extracellular space] + Phosphoenolpyruvate [cytosol] => D-Mannose 6-phosphate [cytosol] + Pyruvate [cytosol]
   Genes: g.208433.CDS.941 and unknown genes and (g.208433.CDS.436 or g.208433.CDS.397) and unknown gene

76. L-methionyl-L-alanine transport via ABC system
   ATP [cytosol] + H2O [cytosol] + L-methionyl-L-alanine [extracellular space] => ADP [cytosol] + H+ [cytosol] + L-methionyl-L-alanine [cytosol] + phosphate [cytosol]
   Genes: (g.208433.CDS.2134 or g.208433.CDS.33) or (g.208433.CDS.792 or g.208433.CDS.2194 or g.208433.CDS.212) or g.208433.CDS.349 or (g.208433.CDS.129 or g.208433.CDS.2864)

77. Menaquinone secretion (menaquinone 7)
   Menaquinone 7 [extracellular space] => Menaquinone 7 [cytosol]

78. mannitol transport via PEP:Pyr PTS
   D-Mannitol [extracellular space] + Phosphoenolpyruvate [cytosol] => D-Mannitol 1-phosphate [cytosol] + Pyruvate [cytosol]
   Genes: g.208433.CDS.941 and unknown gene and (g.208433.CDS.436 or g.208433.CDS.397) and (g.208433.CDS.2032 or g.208433.CDS.2177) and (g.208433.CDS.2032 or g.208433.CDS.2177)

79. manganese transport in via proton symport
   H+ [extracellular space] + Mn2+ [extracellular space] => H+ [cytosol] + Mn2+ [cytosol]

80. molybdate transport via ABC system, EC 3.6.3.29
   ATP [cytosol] + H2O [cytosol] + Molybdate [extracellular space] => ADP [cytosol] + H+ [cytosol] + Molybdate [cytosol] + phosphate [cytosol]
   Genes: g.208433.CDS.2924

81. MOPS transport via ABC system
   ATP [cytosol] + H2O [cytosol] + 3-(n-Morpholino)Propanesulfonic Acid [extracellular space] => ADP [cytosol] + H+ [cytosol] + 3-(n-Morpholino)Propanesulfonic Acid [cytosol] + phosphate [cytosol]
   Genes: unknown gene and g.208433.CDS.2350 and g.208433.CDS.2340

82. methanesulfonate transport via ABC system (periplasm)
   ATP [cytosol] + H2O [cytosol] + methanesulfonate [extracellular space] => ADP [cytosol] + H+ [cytosol] + methanesulfonate [cytosol] + phosphate [cytosol]
   Genes: unknown gene and g.208433.CDS.2350 and g.208433.CDS.2340

83. Nicotinic acid transport by proton symport reversible
   H+ [cytosol] + Nicotinate [cytosol] <=> H+ [extracellular space] + Nicotinate [extracellular space]

84. Sodium Proton Antiporter (H:Na Is 1:1)
   H+ [extracellular space] + Sodium [cytosol] <=> H+ [cytosol] + Sodium [extracellular space]
   Genes: (unknown gene and g.208433.CDS.1389) or g.208433.CDS.1389

85. Transport of Ammonium ion, EC 3.2.1.18
   Ammonium [extracellular space] <=> Ammonium [cytosol]

86. O2 Transport (Diffusion)
   O2 [extracellular space] <=> O2 [cytosol]

87. Octadecanoate transport via proton symport
   H+ [extracellular space] + octadecanoate (n-C18:0) [extracellular space] => H+ [cytosol] + octadecanoate (n-C18:0) [cytosol]

88. Lead (Pb+2) ABC transporter
   ATP [cytosol] + H2O [cytosol] + Lead [cytosol] => ADP [cytosol] + H+ [cytosol] + Lead [extracellular space] + phosphate [cytosol]
   Genes: g.208433.CDS.1574 or g.208433.CDS.395 or g.208433.CDS.132

89. L-phenylalanine reversible transport via proton symport
   H+ [extracellular space] + L-phenylalanine [extracellular space] <=> H+ [cytosol] + L-phenylalanine [cytosol]

90. phosphate transport via ABC system, EC 3.6.3.27
   ATP [cytosol] + H2O [cytosol] + phosphate [extracellular space] => ADP [cytosol] + H+ [cytosol] + 2 phosphate [cytosol]
   Genes: g.208433.CDS.888 and g.208433.CDS.154 and g.208433.CDS.621 and g.208433.CDS.857

91. PIt7ir
   3 Sodium [extracellular space] + phosphate [extracellular space] => 3 Sodium [cytosol] + phosphate [cytosol]
   Genes: g.208433.CDS.323 or g.208433.CDS.1762

92. Pantothenate sodium symporter
   Sodium [extracellular space] + (R)-Pantothenate [extracellular space] => Sodium [cytosol] + (R)-Pantothenate [cytosol]
   Genes: g.208433.CDS.1214

93. L-proline transport via ABC system
   ATP [cytosol] + H2O [cytosol] + L-proline [extracellular space] => ADP [cytosol] + H+ [cytosol] + phosphate [cytosol] + L-proline [cytosol]
   Genes: g.208433.CDS.2376 or g.208433.CDS.2589

94. proline transporter
   Sodium [extracellular space] + L-proline [extracellular space] <=> Sodium [cytosol] + L-proline [cytosol]
   Genes: g.208433.CDS.2734

95. Putrescine-ABC transport, EC 3.6.3.31
   ATP [cytosol] + H2O [cytosol] + Putrescine [extracellular space] => ADP [cytosol] + H+ [cytosol] + phosphate [cytosol] + Putrescine [cytosol]
   Genes: unknown gene and g.208433.CDS.1142 and unknown gene and g.208433.CDS.1384 and g.208433.CDS.991 and unknown gene and g.208433.CDS.1220

96. riboflavin transport in via proton symport reversible
   H+ [extracellular space] + Riboflavin [extracellular space] <=> H+ [cytosol] + Riboflavin [cytosol]
   Genes: g.208433.CDS.1803

97. salicin transport via PEP:Pyr PTS
   Phosphoenolpyruvate [cytosol] + Salicin [extracellular space] => Pyruvate [cytosol] + Salicin 6-phosphate [cytosol]
   Genes: g.208433.CDS.941 and unknown gene and (g.208433.CDS.436 or g.208433.CDS.397) and unknown genes

98. D sorbitol transport via PEPPyr PTS
   Phosphoenolpyruvate [cytosol] + D-glucitol [extracellular space] => Pyruvate [cytosol] + D-Sorbitol 6-phosphate [cytosol]
   Genes: g.208433.CDS.941 and (g.208433.CDS.436 or g.208433.CDS.397) and unknown genes

99. L-serine reversible transport via proton symport
   H+ [extracellular space] + L-serine [extracellular space] <=> H+ [cytosol] + L-serine [cytosol]

100. sulfate transport in via proton symport
   H+ [extracellular space] + sulfate [extracellular space] <=> H+ [cytosol] + sulfate [cytosol]
   Genes: g.208433.CDS.1944

101. spermidine transport via ABC system, EC 3.6.3.31
   ATP [cytosol] + H2O [cytosol] + Spermidine [extracellular space] => ADP [cytosol] + H+ [cytosol] + phosphate [cytosol] + Spermidine [cytosol]
   Genes: unknown gene and g.208433.CDS.1142 and unknown gene and g.208433.CDS.1384 and g.208433.CDS.991 and unknown gene and g.208433.CDS.1220

102. stachyose transport via ABC system (import)
   ATP [cytosol] + H2O [cytosol] + Stachyose [extracellular space] => ADP [cytosol] + H+ [cytosol] + phosphate [cytosol] + Stachyose [cytosol]

103. succinate transport via proton symport
   H+ [extracellular space] + Succinate [extracellular space] <=> H+ [cytosol] + Succinate [cytosol]

104. sucrose transport via PEP:Pyr PTS, EC 2.7.1.69
   Phosphoenolpyruvate [cytosol] + Sucrose [extracellular space] => Pyruvate [cytosol] + Sucrose 6-phosphate [cytosol]
   Genes: g.208433.CDS.941 and (g.208433.CDS.436 or g.208433.CDS.397) and unknown genes

105. sulfoacetate transport via ABC system
   ATP [cytosol] + H2O [cytosol] + sulfoacetate [extracellular space] => ADP [cytosol] + H+ [cytosol] + phosphate [cytosol] + sulfoacetate [cytosol]
   Genes: unknown gene and g.208433.CDS.2350 and g.208433.CDS.2340

106. taurine transport via ABC system, EC 3.6.3.36
   ATP [cytosol] + H2O [cytosol] + Taurine [extracellular space] => ADP [cytosol] + H+ [cytosol] + phosphate [cytosol] + Taurine [cytosol]
   Genes: unknown gene and g.208433.CDS.2350 and g.208433.CDS.2340

107. Thiamine Transport in via Proton Antiport
   H+ [cytosol] + Thiamin [extracellular space] <=> H+ [extracellular space] + Thiamin [cytosol]

108. L-threonine reversible transport via proton symport
   H+ [extracellular space] + L-threonine [extracellular space] <=> H+ [cytosol] + L-threonine [cytosol]

109. trehalose transport via PEP:Pyr PTS, EC 2.7.1.69
   Phosphoenolpyruvate [cytosol] + Trehalose [extracellular space] => Pyruvate [cytosol] + alpha,alpha-Trehalose 6-phosphate [cytosol]
   Genes: unknown gene and g.208433.CDS.941 and (g.208433.CDS.436 or g.208433.CDS.397) and unknown gene

110. L-tyrosine reversible transport via proton symport
   H+ [extracellular space] + L-tyrosine [extracellular space] <=> H+ [cytosol] + L-tyrosine [cytosol]

111. uracil transport in via proton symport
   H+ [extracellular space] + uracil [extracellular space] => H+ [cytosol] + uracil [cytosol]
   Genes: g.208433.CDS.1333

112. L-valine transport via ABC system
   ATP [cytosol] + H2O [cytosol] + L-valine [extracellular space] => ADP [cytosol] + H+ [cytosol] + phosphate [cytosol] + L-valine [cytosol]
   Genes: g.208433.CDS.2758 or g.208433.CDS.2146 or g.208433.CDS.2072 or g.208433.CDS.2767

113. xanthine transport in via proton symport
   H+ [extracellular space] + Xanthine [extracellular space] => H+ [cytosol] + Xanthine [cytosol]
   Genes: g.208433.CDS.1761 or g.208433.CDS.476

114. D-Xylose Reversible Transport
   aldehydo-D-xylose [extracellular space] <=> aldehydo-D-xylose [cytosol]
   Genes: g.208433.CDS.985 or g.208433.CDS.892 or g.208433.CDS.2540

115. zinc transport via ABC system, EC 3.6.3.5
   ATP [cytosol] + H2O [cytosol] + Zinc [extracellular space] => ADP [cytosol] + H+ [cytosol] + phosphate [cytosol] + Zinc [cytosol]
   Genes: g.208433.CDS.2347 and g.208433.CDS.2587 and unknown gene

116. Major Facilitator (Mfs) Tcdb:2.A.18.6.3
   L-glutamate [extracellular space] + Sodium [extracellular space] => L-glutamate [cytosol] + Sodium [cytosol]
   Genes: g.208433.CDS.1901

117. Major Facilitator(MFS) TCDB:2.A.1.14.6
   Chloride [extracellular space] <=> Chloride [cytosol]
   Genes: g.208433.CDS.2329

118. Copper transport via ABC system, EC 3.6.3.4
   ATP [cytosol] + Cu2+ [extracellular space] + H2O [cytosol] => ADP [cytosol] + Cu2+ [cytosol] + H+ [cytosol] + phosphate [cytosol]
   Genes: g.208433.CDS.1574 or g.208433.CDS.395 or g.208433.CDS.132

119. Copper export via ATPase, EC 3.6.3, 3.6.3.4
   ATP [cytosol] + Cu2+ [cytosol] + H2O [cytosol] => ADP [cytosol] + Cu2+ [extracellular space] + H+ [cytosol] + phosphate [cytosol]
   Genes: g.208433.CDS.1574 or g.208433.CDS.395 or g.208433.CDS.132

120. potassium transport via uniport reversible (facilitated diffusion)
   potassium [extracellular space] <=> potassium [cytosol]

121. potassium proton antiporter irreversible
   H+ [extracellular space] + potassium [cytosol] => H+ [cytosol] + potassium [extracellular space]
   Genes: g.208433.CDS.1368 or g.208433.CDS.2311 or g.208433.CDS.2418 or g.208433.CDS.988

122. magnesium transport via ABC system, EC 3.6.3.2
   ATP [cytosol] + H2O [cytosol] + magnesium [extracellular space] => ADP [cytosol] + H+ [cytosol] + magnesium [cytosol] + phosphate [cytosol]

123. magnesium transport in/out via permease (no H+)
   magnesium [cytosol] <=> magnesium [extracellular space]
   Genes: (g.208433.CDS.3038 or g.208433.CDS.3084) or g.208433.CDS.2916

Genes: g.208433.CDS.100, g.208433.CDS.941, g.208433.CDS.436, g.208433.CDS.397, g.208433.CDS.1027, g.208433.CDS.1626, g.208433.CDS.1231, g.208433.CDS.2134, g.208433.CDS.33, g.208433.CDS.792, g.208433.CDS.2194, g.208433.CDS.212, g.208433.CDS.349, g.208433.CDS.129, g.208433.CDS.2864, g.208433.CDS.1219, g.208433.CDS.661, g.208433.CDS.2560, g.208433.CDS.913, g.208433.CDS.2019, g.208433.CDS.556, g.208433.CDS.2436, g.208433.CDS.2256, g.208433.CDS.2903, g.208433.CDS.806, g.208433.CDS.2237, g.208433.CDS.2350, g.208433.CDS.2340, g.208433.CDS.1574, g.208433.CDS.395, g.208433.CDS.132, g.208433.CDS.3038, g.208433.CDS.3084, g.208433.CDS.141, g.208433.CDS.1380, g.208433.CDS.1184, g.208433.CDS.563, g.208433.CDS.2226, g.208433.CDS.2875, g.208433.CDS.2702, g.208433.CDS.843, g.208433.CDS.1901, g.208433.CDS.2376, g.208433.CDS.2589, g.208433.CDS.1164, g.208433.CDS.2758, g.208433.CDS.2146, g.208433.CDS.2767, g.208433.CDS.2072, g.208433.CDS.1368, g.208433.CDS.2311, g.208433.CDS.2418, g.208433.CDS.988, g.208433.CDS.2509, g.208433.CDS.2916, g.208433.CDS.2032, g.208433.CDS.2177, g.208433.CDS.2924, g.208433.CDS.1389, g.208433.CDS.888, g.208433.CDS.154, g.208433.CDS.621, g.208433.CDS.857, g.208433.CDS.323, g.208433.CDS.1762, g.208433.CDS.1214, g.208433.CDS.2734, g.208433.CDS.1142, g.208433.CDS.1384, g.208433.CDS.991, g.208433.CDS.1220, g.208433.CDS.1803, g.208433.CDS.1944, g.208433.CDS.1333, g.208433.CDS.1761, g.208433.CDS.476, g.208433.CDS.985, g.208433.CDS.892, g.208433.CDS.2540, g.208433.CDS.2347, g.208433.CDS.2587, g.208433.CDS.2329

Subsystem: Transport, extracellular